Cardiolipin Biosynthesis CL(22:5(4Z,7Z,10Z,13Z,16Z)/20:2(11Z,14Z)/18:1(9Z)/22:5(7Z,10Z,13Z,16Z,19Z)) (SMP0713581)

Organism: Rattus norvegicus
Category: Metabolite Pathway / Metabolic

Summary:
Cardiolipin (CL) is an important component of the inner mitochondrial membrane where it constitutes about 20% of the total lipid composition. It is essential for the optimal function of numerous enzymes that are involved in mitochondrial energy metabolism (Wikipedia). Cardiolipin biosynthesis occurs mainly in the mitochondria, but there also exists an alternative synthesis route for CDP-diacylglycerol that takes place in the endoplasmic reticulum. This second route may supplement this pathway. All membrane-localized enzymes are coloured dark green in the image. First, dihydroxyacetone phosphate (or glycerone phosphate) from glycolysis is used by the cytosolic enzyme glycerol-3-phosphate dehydrogenase [NAD(+)] to synthesize sn-glycerol 3-phosphate. Second, the mitochondrial outer membrane enzyme glycerol-3-phosphate acyltransferase esterifies an acyl-group to the sn-1 position of sn-glycerol 3-phosphate to form 1-acyl-sn-glycerol 3-phosphate (lysophosphatidic acid or LPA). Third, the enzyme 1-acyl-sn-glycerol-3-phosphate acyltransferase converts LPA into phosphatidic acid (PA or 1,2-diacyl-sn-glycerol 3-phosphate) by esterifying an acyl-group to the sn-2 position of the glycerol backbone. PA is then transferred to the inner mitochondrial membrane to continue cardiolipin synthesis. Fourth, magnesium-dependent phosphatidate cytidylyltransferase catalyzes the conversion of PA into CDP-diacylglycerol. Fifth, CDP-diacylglycerol--glycerol-3-phosphate 3-phosphatidyltransferase synthesizes phosphatidylglycerophosphate (PGP). Sixth, phosphatidylglycerophosphatase and protein-tyrosine phosphatase dephosphorylates PGP to form phosphatidylglycerol (PG). Last, cardiolipin synthase catalyzes the synthesis of cardiolipin by transferring a phosphatidyl group from a second CDP-diacylglycerol to PG. It requires a divalent metal cation cofactor.

References:
PMID 15057822, PMID 22673903, PMID 15489334, PMID 15632090